# Metabolic pathways - Cobetia sp. AM6 (part 2 of 9)
KEGG pathway cobe01100
Organism: Cobetia sp. AM6 (Prokaryotes > Bacteria > other Gammaproteobacteria > Cobetia)
Projected from a reference pathway through KEGG orthologs, so not all of it need apply to this organism.

Pentose phosphate pathway (Pentose phosphate cycle) (module M00004, complete in this genome)
Step 10: alpha-D-Glucose 6-phosphate <=> beta-D-Glucose 6-phosphate (R02739, EC 5.1.3.15, 5.3.1.9). Catalysed by glucose-6-phosphate 1-epimerase: CLAM6_26960; glucose-6-phosphate isomerase: pgi, pgi1.

Valine/isoleucine biosynthesis, pyruvate => valine / 2-oxobutanoate => isoleucine (module M00019, complete in this genome)
Step 1: Pyruvate <=> (S)-2-Acetolactate. (S)-2-Acetolactate + CO2 <=> 2 Pyruvate (R00226, EC 2.2.1.6). Catalysed by acetolactate synthase I/II/III large subunit: ilvG (CLAM6_18820), CLAM6_18970, ilvI (CLAM6_32680); acetolactate synthase I/III small subunit: ilvH (CLAM6_32670).
Step 2: (S)-2-Acetolactate <=> 3-Hydroxy-3-methyl-2-oxobutanoic acid (R05071, EC 1.1.1.86). Catalysed by ketol-acid reductoisomerase: ilvC (CLAM6_32650).
Step 3: 3-Hydroxy-3-methyl-2-oxobutanoic acid => (R)-2,3-Dihydroxy-3-methylbutanoate. (R)-2,3-Dihydroxy-3-methylbutanoate + NADP+ <=> 3-Hydroxy-3-methyl-2-oxobutanoic acid + NADPH + H+ (R04440, EC 1.1.1.86). Catalysed by ketol-acid reductoisomerase: ilvC.
- Alternative to steps 2-3: (S)-2-Acetolactate => (R)-2,3-Dihydroxy-3-methylbutanoate. (R)-2,3-Dihydroxy-3-methylbutanoate + NADP+ <=> (S)-2-Acetolactate + NADPH + H+ (R04439, EC 1.1.1.86). Catalysed by ketol-acid reductoisomerase: ilvC.
Step 4: (R)-2,3-Dihydroxy-3-methylbutanoate <=> 3-Methyl-2-oxobutanoic acid. (R)-2,3-Dihydroxy-3-methylbutanoate <=> 3-Methyl-2-oxobutanoic acid + H2O (R04441, EC 4.2.1.9). Catalysed by dihydroxy-acid dehydratase: ilvD (CLAM6_26230).
Step 5: 3-Methyl-2-oxobutanoic acid <=> L-Valine. L-Valine + 2-Oxoglutarate <=> 3-Methyl-2-oxobutanoic acid + L-Glutamate (R01214, EC 2.6.1.42). Catalysed by branched-chain amino acid aminotransferase: ilvE (CLAM6_02930).
Step 6: New starting compound: 2-Oxobutanoate <=> (S)-2-Aceto-2-hydroxybutanoate. Pyruvate + 2-Oxobutanoate <=> (S)-2-Aceto-2-hydroxybutanoate + CO2 (R08648, EC 2.2.1.6). Catalysed by acetolactate synthase I/II/III large subunit: ilvG, CLAM6_18970, ilvI; acetolactate synthase I/III small subunit: ilvH.
Step 7: (S)-2-Aceto-2-hydroxybutanoate <=> (R)-3-Hydroxy-3-methyl-2-oxopentanoate (R05069, EC 1.1.1.86). Catalysed by ketol-acid reductoisomerase: ilvC.
Step 8: (R)-3-Hydroxy-3-methyl-2-oxopentanoate => (R)-2,3-Dihydroxy-3-methylpentanoate. (R)-2,3-Dihydroxy-3-methylpentanoate + NADP+ <=> (R)-3-Hydroxy-3-methyl-2-oxopentanoate + NADPH + H+ (R05068, EC 1.1.1.86). Catalysed by ketol-acid reductoisomerase: ilvC.
Step 9: (R)-2,3-Dihydroxy-3-methylpentanoate <=> (S)-3-Methyl-2-oxopentanoic acid. (R)-2,3-Dihydroxy-3-methylpentanoate <=> (S)-3-Methyl-2-oxopentanoic acid + H2O (R05070, EC 4.2.1.9). Catalysed by dihydroxy-acid dehydratase: ilvD.
Step 10: (S)-3-Methyl-2-oxopentanoic acid <=> L-Isoleucine. L-Isoleucine + 2-Oxoglutarate <=> (S)-3-Methyl-2-oxopentanoic acid + L-Glutamate (R02199, EC 2.6.1.42). Catalysed by branched-chain amino acid aminotransferase: ilvE.

De novo purine biosynthesis, PRPP + glutamine => IMP (module M00048, complete in this genome)
Step 1: 5-Phospho-alpha-D-ribose 1-diphosphate + L-Glutamine <=> 5-Phosphoribosylamine. 5-Phosphoribosylamine + Diphosphate + L-Glutamate <=> L-Glutamine + 5-Phospho-alpha-D-ribose 1-diphosphate + H2O (R01072, EC 2.4.2.14). Catalysed by amidophosphoribosyltransferase: purF (CLAM6_10220).
Step 2: 5-Phosphoribosylamine <=> 5'-Phosphoribosylglycinamide. ATP + 5-Phosphoribosylamine + Glycine <=> ADP + Orthophosphate + 5'-Phosphoribosylglycinamide (R04144, EC 6.3.4.13). Catalysed by phosphoribosylamine---glycine ligase: purD (CLAM6_03470).
Step 3: 5'-Phosphoribosylglycinamide <=> 5'-Phosphoribosyl-N-formylglycinamide. 10-Formyltetrahydrofolate + 5'-Phosphoribosylglycinamide <=> Tetrahydrofolate + 5'-Phosphoribosyl-N-formylglycinamide (R04325, EC 2.1.2.2). Catalysed by phosphoribosylglycinamide formyltransferase 1: purN (CLAM6_23550).
Step 4: 5'-Phosphoribosyl-N-formylglycinamide <=> 2-(Formamido)-N1-(5'-phosphoribosyl)acetamidine. ATP + 5'-Phosphoribosyl-N-formylglycinamide + L-Glutamine + H2O <=> ADP + Orthophosphate + 2-(Formamido)-N1-(5'-phosphoribosyl)acetamidine + L-Glutamate (R04463, EC 6.3.5.3). Catalysed by phosphoribosylformylglycinamidine synthase: purL (CLAM6_30210).
Step 5: 2-(Formamido)-N1-(5'-phosphoribosyl)acetamidine <=> Aminoimidazole ribotide. ATP + 2-(Formamido)-N1-(5'-phosphoribosyl)acetamidine <=> ADP + Orthophosphate + Aminoimidazole ribotide (R04208, EC 6.3.3.1). Catalysed by phosphoribosylformylglycinamidine cyclo-ligase: purM (CLAM6_23540).
Step 6: Aminoimidazole ribotide <=> 5-Carboxyamino-1-(5-phospho-D-ribosyl)imidazole. ATP + Aminoimidazole ribotide + HCO3- <=> ADP + Orthophosphate + 5-Carboxyamino-1-(5-phospho-D-ribosyl)imidazole (R07404, EC 6.3.4.18). Catalysed by 5-(carboxyamino)imidazole ribonucleotide synthase: purK (CLAM6_03020).
Step 7: 5-Carboxyamino-1-(5-phospho-D-ribosyl)imidazole <=> 1-(5-Phospho-D-ribosyl)-5-amino-4-imidazolecarboxylate (R07405, EC 5.4.99.18). Catalysed by 5-(carboxyamino)imidazole ribonucleotide mutase: purE (CLAM6_03030).
Step 8: 1-(5-Phospho-D-ribosyl)-5-amino-4-imidazolecarboxylate <=> 1-(5'-Phosphoribosyl)-5-amino-4-(N-succinocarboxamide)-imidazole. ATP + 1-(5-Phospho-D-ribosyl)-5-amino-4-imidazolecarboxylate + L-Aspartate <=> ADP + Orthophosphate + 1-(5'-Phosphoribosyl)-5-amino-4-(N-succinocarboxamide)-imidazole (R04591, EC 6.3.2.6). Catalysed by phosphoribosylaminoimidazole-succinocarboxamide synthase: purC (CLAM6_30050).
Step 9: 1-(5'-Phosphoribosyl)-5-amino-4-(N-succinocarboxamide)-imidazole <=> 1-(5'-Phosphoribosyl)-5-amino-4-imidazolecarboxamide. 1-(5'-Phosphoribosyl)-5-amino-4-(N-succinocarboxamide)-imidazole <=> Fumarate + 1-(5'-Phosphoribosyl)-5-amino-4-imidazolecarboxamide (R04559, EC 4.3.2.2). Catalysed by adenylosuccinate lyase: CLAM6_27820.
Step 10: 1-(5'-Phosphoribosyl)-5-amino-4-imidazolecarboxamide <=> 1-(5'-Phosphoribosyl)-5-formamido-4-imidazolecarboxamide. 10-Formyltetrahydrofolate + 1-(5'-Phosphoribosyl)-5-amino-4-imidazolecarboxamide <=> Tetrahydrofolate + 1-(5'-Phosphoribosyl)-5-formamido-4-imidazolecarboxamide (R04560, EC 2.1.2.3). Catalysed by phosphoribosylaminoimidazolecarboxamide formyltransferase / IMP cyclohydrolase: purH (CLAM6_08050).
Step 11: 1-(5'-Phosphoribosyl)-5-formamido-4-imidazolecarboxamide <=> IMP. IMP + H2O <=> 1-(5'-Phosphoribosyl)-5-formamido-4-imidazolecarboxamide (R01127, EC 3.5.4.10). Catalysed by phosphoribosylaminoimidazolecarboxamide formyltransferase / IMP cyclohydrolase: purH.

Histidine biosynthesis, PRPP => histidine (module M00026, complete in this genome)
Step 1: 5-Phospho-alpha-D-ribose 1-diphosphate <=> 1-(5-Phospho-D-ribosyl)-ATP. 1-(5-Phospho-D-ribosyl)-ATP + Diphosphate <=> ATP + 5-Phospho-alpha-D-ribose 1-diphosphate (R01071, EC 2.4.2.17). Catalysed by ATP phosphoribosyltransferase: hisG (CLAM6_07030); ATP phosphoribosyltransferase regulatory subunit: hisZ (CLAM6_10730).
Step 2: 1-(5-Phospho-D-ribosyl)-ATP <=> Phosphoribosyl-AMP. 1-(5-Phospho-D-ribosyl)-ATP + H2O <=> Phosphoribosyl-AMP + Diphosphate (R04035, EC 3.6.1.31). Catalysed by phosphoribosyl-ATP pyrophosphohydrolase: hisE (CLAM6_31260).
Step 3: Phosphoribosyl-AMP <=> 5-(5-Phospho-D-ribosylaminoformimino)-1-(5-phosphoribosyl)-imidazole-4-carboxamide. Phosphoribosyl-AMP + H2O <=> 5-(5-Phospho-D-ribosylaminoformimino)-1-(5-phosphoribosyl)-imidazole-4-carboxamide (R04037, EC 3.5.4.19). Catalysed by phosphoribosyl-AMP cyclohydrolase: hisI (CLAM6_17290).
Step 4: 5-(5-Phospho-D-ribosylaminoformimino)-1-(5-phosphoribosyl)-imidazole-4-carboxamide <=> N-(5'-Phospho-D-1'-ribulosylformimino)-5-amino-1-(5''-phospho-D-ribosyl)-4-imidazolecarboxamide (R04640, EC 5.3.1.16). Catalysed by phosphoribosylformimino-5-aminoimidazole carboxamide ribotide isomerase: hisA (CLAM6_02170).
Step 5: N-(5'-Phospho-D-1'-ribulosylformimino)-5-amino-1-(5''-phospho-D-ribosyl)-4-imidazolecarboxamide <=> D-erythro-1-(Imidazol-4-yl)glycerol 3-phosphate. N-(5'-Phospho-D-1'-ribulosylformimino)-5-amino-1-(5''-phospho-D-ribosyl)-4-imidazolecarboxamide + L-Glutamine <=> D-erythro-1-(Imidazol-4-yl)glycerol 3-phosphate + 1-(5'-Phosphoribosyl)-5-amino-4-imidazolecarboxamide + L-Glutamate (R04558, EC 4.3.2.10). Catalysed by imidazole glycerol-phosphate synthase subunit HisF: hisF1 (CLAM6_02160); imidazole glycerol-phosphate synthase subunit HisH: hisH (CLAM6_02180).
Step 6: D-erythro-1-(Imidazol-4-yl)glycerol 3-phosphate <=> 3-(Imidazol-4-yl)-2-oxopropyl phosphate. D-erythro-1-(Imidazol-4-yl)glycerol 3-phosphate <=> 3-(Imidazol-4-yl)-2-oxopropyl phosphate + H2O (R03457, EC 4.2.1.19). Catalysed by imidazoleglycerol-phosphate dehydratase: hisB (CLAM6_02190).
Step 7: 3-(Imidazol-4-yl)-2-oxopropyl phosphate <=> L-Histidinol phosphate. L-Histidinol phosphate + 2-Oxoglutarate <=> 3-(Imidazol-4-yl)-2-oxopropyl phosphate + L-Glutamate (R03243, EC 2.6.1.9). Catalysed by histidinol-phosphate aminotransferase: CLAM6_00990, hisC (CLAM6_02050), CLAM6_13720.
Step 8: L-Histidinol phosphate <=> L-Histidinol. L-Histidinol phosphate + H2O <=> L-Histidinol + Orthophosphate (R03013, EC 3.1.3.15). Catalysed by histidinol-phosphatase: CLAM6_27120, CLAM6_27610.
Step 9: L-Histidinol <=> L-Histidinal. L-Histidinol + NAD+ <=> L-Histidinal + NADH + H+ (R03012, EC 1.1.1.23). Catalysed by histidinol dehydrogenase: hisD_1 (CLAM6_07040).
Step 10: L-Histidinal <=> L-Histidine. L-Histidinal + H2O + NAD+ <=> L-Histidine + NADH + H+ (R01163, EC 1.1.1.23). Catalysed by histidinol dehydrogenase: hisD_1.

Glycolysis (Embden-Meyerhof pathway), glucose => pyruvate (module M00001, complete in this genome)
Step 1: alpha-D-Glucose <=> alpha-D-Glucose 6-phosphate. ATP + alpha-D-Glucose <=> ADP + alpha-D-Glucose 6-phosphate (R01786, EC 2.7.1.2). Catalysed by glucokinase: glk (CLAM6_26950).
Step 2: alpha-D-Glucose 6-phosphate <=> D-Fructose 6-phosphate. Reaction R13199 (pgi, pgi1), as in step 9 of module M00004.
Step 3: D-Fructose 6-phosphate <=> D-Fructose 1,6-bisphosphate. ATP + D-Fructose 6-phosphate <=> ADP + D-Fructose 1,6-bisphosphate (R00756, EC 2.7.1.11). Catalysed by ATP-dependent phosphofructokinase / diphosphate-dependent phosphofructokinase: pfp (CLAM6_08170).
Step 4: D-Fructose 1,6-bisphosphate <=> Glycerone phosphate + D-Glyceraldehyde 3-phosphate (R01068, EC 4.1.2.13). Catalysed by fructose-bisphosphate aldolase, class II: fba (CLAM6_33960).
Step 5: Glycerone phosphate <=> D-Glyceraldehyde 3-phosphate. D-Glyceraldehyde 3-phosphate <=> Glycerone phosphate (R01015, EC 5.3.1.1). Catalysed by triosephosphate isomerase (TIM): tpiA (CLAM6_01700).
Step 6: D-Glyceraldehyde 3-phosphate <=> 3-Phospho-D-glyceroyl phosphate. D-Glyceraldehyde 3-phosphate + Orthophosphate + NAD+ <=> 3-Phospho-D-glyceroyl phosphate + NADH + H+ (R01061, EC 1.2.1.12). Catalysed by glyceraldehyde 3-phosphate dehydrogenase (phosphorylating): CLAM6_08570, gap (CLAM6_26930).
Step 7: 3-Phospho-D-glyceroyl phosphate <=> 3-Phospho-D-glycerate. ATP + 3-Phospho-D-glycerate <=> ADP + 3-Phospho-D-glyceroyl phosphate (R01512, EC 2.7.2.3). Catalysed by phosphoglycerate kinase: pgk (CLAM6_33950).
Step 8: 3-Phospho-D-glycerate <=> 2-Phospho-D-glycerate. 2-Phospho-D-glycerate <=> 3-Phospho-D-glycerate (R01518, EC 5.4.2.12). Catalysed by 2,3-bisphosphoglycerate-independent phosphoglycerate mutase: gpmI (CLAM6_00330).
Step 9: 2-Phospho-D-glycerate <=> Phosphoenolpyruvate. 2-Phospho-D-glycerate <=> Phosphoenolpyruvate + H2O (R00658, EC 4.2.1.11). Catalysed by enolase 1/2/3: eno (CLAM6_31010).
Step 10: Phosphoenolpyruvate <=> Pyruvate. ATP + Pyruvate <=> ADP + Phosphoenolpyruvate (R00200, EC 2.7.1.40). Catalysed by pyruvate kinase: pykA (CLAM6_08450).

Lysine biosynthesis, succinyl-DAP pathway, aspartate => lysine (module M00016, complete in this genome)
Step 1: L-Aspartate <=> 4-Phospho-L-aspartate. ATP + L-Aspartate <=> ADP + 4-Phospho-L-aspartate (R00480, EC 2.7.2.4). Catalysed by aspartate kinase: CLAM6_30940.
Step 2: 4-Phospho-L-aspartate <=> L-Aspartate 4-semialdehyde. L-Aspartate 4-semialdehyde + Orthophosphate + NADP+ <=> 4-Phospho-L-aspartate + NADPH + H+ (R02291, EC 1.2.1.11). Catalysed by aspartate-semialdehyde dehydrogenase: asd (CLAM6_10140).
Step 3: L-Aspartate 4-semialdehyde <=> (2S,4S)-4-Hydroxy-2,3,4,5-tetrahydrodipicolinate. L-Aspartate 4-semialdehyde + Pyruvate <=> (2S,4S)-4-Hydroxy-2,3,4,5-tetrahydrodipicolinate + H2O (R10147, EC 4.3.3.7). Catalysed by 4-hydroxy-tetrahydrodipicolinate synthase: dapA_2 (CLAM6_30080).
Step 4: (2S,4S)-4-Hydroxy-2,3,4,5-tetrahydrodipicolinate <=> 2,3,4,5-Tetrahydrodipicolinate. 2,3,4,5-Tetrahydrodipicolinate + NAD+ + H2O <=> (2S,4S)-4-Hydroxy-2,3,4,5-tetrahydrodipicolinate + NADH + H+ (R04198, EC 1.17.1.8). Catalysed by 4-hydroxy-tetrahydrodipicolinate reductase: dapB (CLAM6_01600). Alternatively: 2,3,4,5-Tetrahydrodipicolinate + NADP+ + H2O <=> (2S,4S)-4-Hydroxy-2,3,4,5-tetrahydrodipicolinate + NADPH + H+ (R04199, EC 1.17.1.8). Catalysed by 4-hydroxy-tetrahydrodipicolinate reductase: dapB.
Step 5: 2,3,4,5-Tetrahydrodipicolinate <=> N-Succinyl-2-L-amino-6-oxoheptanedioate. Succinyl-CoA + 2,3,4,5-Tetrahydrodipicolinate + H2O <=> CoA + N-Succinyl-2-L-amino-6-oxoheptanedioate (R04365, EC 2.3.1.117). Catalysed by 2,3,4,5-tetrahydropyridine-2,6-dicarboxylate N-succinyltransferase: dapD (CLAM6_31660).
Step 6: N-Succinyl-2-L-amino-6-oxoheptanedioate <=> N-Succinyl-LL-2,6-diaminoheptanedioate. N-Succinyl-LL-2,6-diaminoheptanedioate + 2-Oxoglutarate <=> N-Succinyl-2-L-amino-6-oxoheptanedioate + L-Glutamate (R04475, EC 2.6.1.17). Catalysed by N-succinyldiaminopimelate aminotransferase: CLAM6_31640.
Step 7: N-Succinyl-LL-2,6-diaminoheptanedioate <=> LL-2,6-Diaminoheptanedioate. N-Succinyl-LL-2,6-diaminoheptanedioate + H2O <=> Succinate + LL-2,6-Diaminoheptanedioate (R02734, EC 3.5.1.18). Catalysed by succinyl-diaminopimelate desuccinylase: dapE (CLAM6_31670).
Step 8: LL-2,6-Diaminoheptanedioate <=> meso-2,6-Diaminoheptanedioate (R02735, EC 5.1.1.7). Catalysed by diaminopimelate epimerase: dapF (CLAM6_01360).
Step 9: meso-2,6-Diaminoheptanedioate <=> L-Lysine. meso-2,6-Diaminoheptanedioate <=> L-Lysine + CO2 (R00451, EC 4.1.1.20). Catalysed by diaminopimelate decarboxylase: lysA (CLAM6_01370).

Heme biosynthesis, plants and bacteria, glutamate => heme (module M00121, complete in this genome)
Step 1: L-Glutamate <=> L-Glutamyl-tRNA(Glu). tRNA(Glu) + L-Glutamate + ATP <=> L-Glutamyl-tRNA(Glu) + Diphosphate + AMP (R05578, EC 6.1.1.17). Catalysed by glutamyl-tRNA synthetase: gltX (CLAM6_05100).
Step 2: L-Glutamyl-tRNA(Glu) <=> (S)-4-Amino-5-oxopentanoate. L-Glutamyl-tRNA(Glu) + NADPH + H+ <=> (S)-4-Amino-5-oxopentanoate + tRNA(Glu) + NADP+ (R04109, EC 1.2.1.70). Catalysed by glutamyl-tRNA reductase: hemA (CLAM6_06520).
Step 3: (S)-4-Amino-5-oxopentanoate <=> 5-Aminolevulinate. 5-Aminolevulinate <=> (S)-4-Amino-5-oxopentanoate (R02272, EC 5.4.3.8). Catalysed by glutamate-1-semialdehyde 2,1-aminomutase: hemL (CLAM6_34820).
Step 4: 5-Aminolevulinate <=> Porphobilinogen. 2 5-Aminolevulinate <=> Porphobilinogen + 2 H2O (R00036, EC 4.2.1.24). Catalysed by porphobilinogen synthase: CLAM6_31310.
Step 5: Porphobilinogen <=> Hydroxymethylbilane. 4 Porphobilinogen + H2O <=> Hydroxymethylbilane + 4 Ammonia (R00084, EC 2.5.1.61). Catalysed by hydroxymethylbilane synthase: hemC (CLAM6_01400).
Step 6: Hydroxymethylbilane <=> Uroporphyrinogen III. Hydroxymethylbilane <=> Uroporphyrinogen III + H2O (R03165, EC 4.2.1.75). Catalysed by uroporphyrinogen-III synthase: hemD (CLAM6_01410).
Step 7: Uroporphyrinogen III <=> Coproporphyrinogen III. Uroporphyrinogen III <=> Coproporphyrinogen III + 4 CO2 (R03197, EC 4.1.1.37). Catalysed by uroporphyrinogen decarboxylase: hemE (CLAM6_00530).
Step 8: Coproporphyrinogen III <=> Protoporphyrinogen IX. Coproporphyrinogen III + Oxygen <=> Protoporphyrinogen IX + 2 CO2 + 2 H2O (R03220, EC 1.3.3.3). Catalysed by coproporphyrinogen III oxidase: hemF (CLAM6_29590).
Step 9: Protoporphyrinogen IX <=> Protoporphyrin. Protoporphyrinogen IX + 3 Acceptor <=> Protoporphyrin + 3 Reduced acceptor (R12605, EC 1.3.99.-). Catalysed by protoporphyrinogen IX oxidase: CLAM6_34800.
Step 10: Protoporphyrin <=> Heme. Protoporphyrin + Fe2+ <=> Heme + 2 H+ (R00310, EC 4.98.1.1). Catalysed by protoporphyrin/coproporphyrin ferrochelatase: hemH1 (CLAM6_03370).

Pimeloyl-ACP biosynthesis, BioC-BioH pathway, malonyl-ACP => pimeloyl-ACP (module M00572, complete in this genome)
Step 1: Malonyl-[acyl-carrier protein] <=> Malonyl-[acp] methyl ester. S-Adenosyl-L-methionine + Malonyl-[acyl-carrier protein] <=> S-Adenosyl-L-homocysteine + Malonyl-[acp] methyl ester (R09543, EC 2.1.1.197). Catalysed by malonyl-CoA O-methyltransferase: bioC (CLAM6_07920).
Step 2: Malonyl-[acp] methyl ester <=> 3-Ketoglutaryl-[acp] methyl ester. Malonyl-[acp] methyl ester + Malonyl-[acyl-carrier protein] <=> 3-Ketoglutaryl-[acp] methyl ester + CO2 + Acyl-carrier protein (R10115, EC 2.3.1.179, 2.3.1.41). Catalysed by 3-oxoacyl-[acyl-carrier-protein] synthase I: CLAM6_27500, fabB; 3-oxoacyl-[acyl-carrier-protein] synthase II: fabF_1, fabF_2.
Step 3: 3-Ketoglutaryl-[acp] methyl ester <=> 3-Hydroxyglutaryl-[acp] methyl ester. 3-Ketoglutaryl-[acp] methyl ester + NADPH + H+ <=> 3-Hydroxyglutaryl-[acp] methyl ester + NADP+ (R10116, EC 1.1.1.100). Catalysed by 3-oxoacyl-[acyl-carrier protein] reductase: CLAM6_08410, fabG, CLAM6_20720, speA_2, CLAM6_27520.
Step 4: 3-Hydroxyglutaryl-[acp] methyl ester <=> Enoylglutaryl-[acp] methyl ester. 3-Hydroxyglutaryl-[acp] methyl ester <=> Enoylglutaryl-[acp] methyl ester + H2O (R10117, EC 4.2.1.59). Catalysed by 3-hydroxyacyl-[acyl-carrier-protein] dehydratase: fabZ.
Step 5: Enoylglutaryl-[acp] methyl ester <=> Glutaryl-[acp] methyl ester. Enoylglutaryl-[acp] methyl ester + NADPH + H+ <=> Glutaryl-[acp] methyl ester + NADP+ (R10118, EC 1.3.1.10). Catalysed by enoyl-[acyl-carrier protein] reductase I: CLAM6_20120.
Step 6: Glutaryl-[acp] methyl ester <=> 3-Ketopimeloyl-[acp] methyl ester. Glutaryl-[acp] methyl ester + Malonyl-[acyl-carrier protein] <=> 3-Ketopimeloyl-[acp] methyl ester + CO2 + Acyl-carrier protein (R10119, EC 2.3.1.179, 2.3.1.41). Catalysed by 3-oxoacyl-[acyl-carrier-protein] synthase I: CLAM6_27500, fabB; 3-oxoacyl-[acyl-carrier-protein] synthase II: fabF_1, fabF_2.
Step 7: 3-Ketopimeloyl-[acp] methyl ester <=> 3-Hydroxypimeloyl-[acp] methyl ester. 3-Ketopimeloyl-[acp] methyl ester + NADPH + H+ <=> 3-Hydroxypimeloyl-[acp] methyl ester + NADP+ (R10120, EC 1.1.1.100). Catalysed by 3-oxoacyl-[acyl-carrier protein] reductase: CLAM6_08410, fabG, CLAM6_20720, speA_2, CLAM6_27520.
Step 8: 3-Hydroxypimeloyl-[acp] methyl ester <=> Enoylpimeloyl-[acp] methyl ester. 3-Hydroxypimeloyl-[acp] methyl ester <=> Enoylpimeloyl-[acp] methyl ester + H2O (R10121, EC 4.2.1.59). Catalysed by 3-hydroxyacyl-[acyl-carrier-protein] dehydratase: fabZ.
Step 9: Enoylpimeloyl-[acp] methyl ester <=> Pimeloyl-[acyl-carrier protein] methyl ester. Enoylpimeloyl-[acp] methyl ester + NADPH + H+ <=> Pimeloyl-[acyl-carrier protein] methyl ester + NADP+ (R10122, EC 1.3.1.10). Catalysed by enoyl-[acyl-carrier protein] reductase I: CLAM6_20120.
Step 10: Pimeloyl-[acyl-carrier protein] methyl ester <=> Pimeloyl-[acyl-carrier protein]. Pimeloyl-[acyl-carrier protein] methyl ester + H2O <=> Pimeloyl-[acyl-carrier protein] + Methanol (R09725, EC 3.1.1.85). Catalysed by pimeloyl-[acyl-carrier protein] methyl ester esterase: CLAM6_07930.

Riboflavin biosynthesis, plants and bacteria, GTP => riboflavin/FMN/FAD (module M00125, complete in this genome)
Step 1: GTP <=> 2,5-Diamino-6-(5-phospho-D-ribosylamino)pyrimidin-4(3H)-one. GTP + 4 H2O <=> Formate + 2,5-Diamino-6-(5-phospho-D-ribosylamino)pyrimidin-4(3H)-one + 2 Orthophosphate (R00425, EC 3.5.4.25). Catalysed by GTP cyclohydrolase II: ribA (CLAM6_00520); 3,4-dihydroxy 2-butanone 4-phosphate synthase / GTP cyclohydrolase II: ribB (CLAM6_26310).
Step 2: 2,5-Diamino-6-(5-phospho-D-ribosylamino)pyrimidin-4(3H)-one <=> 5-Amino-6-(5'-phosphoribosylamino)uracil. 2,5-Diamino-6-(5-phospho-D-ribosylamino)pyrimidin-4(3H)-one + H2O <=> 5-Amino-6-(5'-phosphoribosylamino)uracil + Ammonia (R03459, EC 3.5.4.26). Catalysed by diaminohydroxyphosphoribosylaminopyrimidine deaminase / 5-amino-6-(5-phosphoribosylamino)uracil reductase: ribD (CLAM6_26320).
Step 3: 5-Amino-6-(5'-phosphoribosylamino)uracil <=> 5-Amino-6-(5'-phospho-D-ribitylamino)uracil. 5-Amino-6-(5'-phospho-D-ribitylamino)uracil + NADP+ <=> 5-Amino-6-(5'-phosphoribosylamino)uracil + NADPH + H+ (R03458, EC 1.1.1.193). Catalysed by diaminohydroxyphosphoribosylaminopyrimidine deaminase / 5-amino-6-(5-phosphoribosylamino)uracil reductase: ribD.
Step 4: 5-Amino-6-(5'-phospho-D-ribitylamino)uracil <=> 5-Amino-6-(1-D-ribitylamino)uracil. 5-Amino-6-(5'-phospho-D-ribitylamino)uracil + H2O <=> 5-Amino-6-(1-D-ribitylamino)uracil + Orthophosphate (R07280, EC 3.1.3.104). Catalysed by FMN hydrolase / 5-amino-6-(5-phospho-D-ribitylamino)uracil phosphatase: CLAM6_01330.
Step 5: New starting compound: D-Ribulose 5-phosphate <=> L-3,4-Dihydroxybutan-2-one 4-phosphate. D-Ribulose 5-phosphate <=> L-3,4-Dihydroxybutan-2-one 4-phosphate + Formate (R07281, EC 4.1.99.12). Catalysed by 3,4-dihydroxy 2-butanone 4-phosphate synthase / GTP cyclohydrolase II: ribB.
Step 6: 5-Amino-6-(1-D-ribitylamino)uracil + L-3,4-Dihydroxybutan-2-one 4-phosphate <=> 6,7-Dimethyl-8-(D-ribityl)lumazine. 5-Amino-6-(1-D-ribitylamino)uracil + L-3,4-Dihydroxybutan-2-one 4-phosphate <=> 6,7-Dimethyl-8-(D-ribityl)lumazine + 2 H2O + Orthophosphate (R04457, EC 2.5.1.78). Catalysed by 6,7-dimethyl-8-ribityllumazine synthase: ribH1 (CLAM6_26300).
Step 7: 6,7-Dimethyl-8-(D-ribityl)lumazine <=> Riboflavin. 2 6,7-Dimethyl-8-(D-ribityl)lumazine <=> Riboflavin + 5-Amino-6-(1-D-ribitylamino)uracil (R00066, EC 2.5.1.9). Catalysed by riboflavin synthase: ribE-1 (CLAM6_24220).
Step 8: Riboflavin <=> FMN. ATP + Riboflavin <=> ADP + FMN (R00549, EC 2.7.1.26). Catalysed by riboflavin kinase / FMN adenylyltransferase: ribF (CLAM6_32940).
Step 9: FMN <=> FAD. ATP + FMN <=> Diphosphate + FAD (R00161, EC 2.7.7.2). Catalysed by riboflavin kinase / FMN adenylyltransferase: ribF.

Leucine degradation, leucine => acetoacetate + acetyl-CoA (module M00036, complete in this genome)
Step 1: L-Leucine <=> 4-Methyl-2-oxopentanoate. L-Leucine + 2-Oxoglutarate <=> 4-Methyl-2-oxopentanoate + L-Glutamate (R01090, EC 2.6.1.42). Catalysed by branched-chain amino acid aminotransferase: ilvE.
Step 2: 4-Methyl-2-oxopentanoate + Enzyme N6-(lipoyl)lysine => [Dihydrolipoyllysine-residue (2-methylpropanoyl)transferase] S-(3-methylbutanoyl)dihydrolipoyllysine. 4-Methyl-2-oxopentanoate + Thiamin diphosphate <=> 3-Methyl-1-hydroxybutyl-ThPP + CO2 (R07601, EC 1.2.4.4). Catalysed by 2-oxoisovalerate dehydrogenase E1 component subunit alpha: bkdA1 (CLAM6_16700); 2-oxoisovalerate dehydrogenase E1 component subunit beta: bkdA2 (CLAM6_16710). Then: 3-Methyl-1-hydroxybutyl-ThPP + Enzyme N6-(lipoyl)lysine <=> [Dihydrolipoyllysine-residue (2-methylpropanoyl)transferase] S-(3-methylbutanoyl)dihydrolipoyllysine + Thiamin diphosphate (R07602, EC 1.2.4.4). Catalysed by 2-oxoisovalerate dehydrogenase E1 component subunit alpha: bkdA1; 2-oxoisovalerate dehydrogenase E1 component subunit beta: bkdA2.
Step 3: [Dihydrolipoyllysine-residue (2-methylpropanoyl)transferase] S-(3-methylbutanoyl)dihydrolipoyllysine <=> 3-Methylbutanoyl-CoA + Enzyme N6-(dihydrolipoyl)lysine. 3-Methylbutanoyl-CoA + Enzyme N6-(dihydrolipoyl)lysine <=> CoA + [Dihydrolipoyllysine-residue (2-methylpropanoyl)transferase] S-(3-methylbutanoyl)dihydrolipoyllysine (R04097, EC 2.3.1.168). Catalysed by 2-oxoisovalerate dehydrogenase E2 component (dihydrolipoyl transacylase): bkdB (CLAM6_16720).
Step 4: Enzyme N6-(dihydrolipoyl)lysine <=> Enzyme N6-(lipoyl)lysine. Reaction R07618 (lpdG, CLAM6_11630), as in step 6 of module M00009.
Step 5: From the product of step 3: 3-Methylbutanoyl-CoA <=> 3-Methylcrotonyl-CoA. 3-Methylbutanoyl-CoA + FAD <=> 3-Methylcrotonyl-CoA + FADH2 (R04095, EC 1.3.8.4). Catalysed by isovaleryl-CoA dehydrogenase: CLAM6_25360.
Step 6: 3-Methylcrotonyl-CoA <=> 3-Methylglutaconyl-CoA. ATP + 3-Methylcrotonyl-CoA + HCO3- <=> ADP + Orthophosphate + 3-Methylglutaconyl-CoA (R04138, EC 6.4.1.4). Catalysed by 3-methylcrotonyl-CoA carboxylase alpha subunit: liuD (CLAM6_25390); 3-methylcrotonyl-CoA carboxylase beta subunit: liuB (CLAM6_25370).
Step 7: 3-Methylglutaconyl-CoA <=> (S)-3-Hydroxy-3-methylglutaryl-CoA. (S)-3-Hydroxy-3-methylglutaryl-CoA <=> 3-Methylglutaconyl-CoA + H2O (R02085, EC 4.2.1.18). Catalysed by methylglutaconyl-CoA hydratase: CLAM6_25380.
Step 8: (S)-3-Hydroxy-3-methylglutaryl-CoA <=> Acetoacetate. (S)-3-Hydroxy-3-methylglutaryl-CoA <=> Acetyl-CoA + Acetoacetate (R01360, EC 4.1.3.4). Catalysed by hydroxymethylglutaryl-CoA lyase: liuE (CLAM6_25400).

Ubiquinone biosynthesis, prokaryotes, chorismate (+ polyprenyl-PP) => ubiquinol (module M00117, complete in this genome)
Step 1: Chorismate <=> 4-Hydroxybenzoate. 4-Hydroxybenzoate + Pyruvate <=> Chorismate (R01302, EC 4.1.3.40). Catalysed by chorismate lyase: ubiC (CLAM6_34380).
Step 2: 4-Hydroxybenzoate + all-trans-Polyprenyl diphosphate <=> 4-Hydroxy-3-polyprenylbenzoate. all-trans-Polyprenyl diphosphate + 4-Hydroxybenzoate <=> 4-Hydroxy-3-polyprenylbenzoate + Diphosphate (R05000, EC 2.5.1.39). Catalysed by 4-hydroxybenzoate polyprenyltransferase: ubiA (CLAM6_34390).
Step 3: 4-Hydroxy-3-polyprenylbenzoate <=> 2-Polyprenylphenol. 2-Polyprenylphenol + CO2 <=> 4-Hydroxy-3-polyprenylbenzoate (R04985, EC 4.1.1.98). Catalysed by 4-hydroxy-3-polyprenylbenzoate decarboxylase: ubiD (CLAM6_31390); flavin prenyltransferase: ubiX (CLAM6_08190).
Step 4: 2-Polyprenylphenol <=> 2-Polyprenyl-6-hydroxyphenol. 2-Polyprenylphenol + NADPH + H+ + Oxygen <=> 2-Polyprenyl-6-hydroxyphenol + NADP+ + H2O (R08768, EC 1.14.13.240). Catalysed by 2-polyprenylphenol 6-hydroxylase: CLAM6_00300.
Step 5: 2-Polyprenyl-6-hydroxyphenol <=> 2-Polyprenyl-6-methoxyphenol. 2-Polyprenyl-6-hydroxyphenol + S-Adenosyl-L-methionine <=> 2-Polyprenyl-6-methoxyphenol + S-Adenosyl-L-homocysteine (R08769, EC 2.1.1.222). Catalysed by 2-polyprenyl-6-hydroxyphenyl methylase / 3-demethylubiquinone-9 3-methyltransferase: ubiG (CLAM6_16970).
Step 6: 2-Polyprenyl-6-methoxyphenol <=> 2-Methoxy-6-all-trans-polyprenyl-1,4-benzoquinol. 2-Polyprenyl-6-methoxyphenol + Oxygen <=> 2-Methoxy-6-all-trans-polyprenyl-1,4-benzoquinol + H2O (R12658, EC 1.14.13.-). Catalysed by 2-octaprenyl-6-methoxyphenol hydroxylase: ubiH (CLAM6_00290).
Step 7: 2-Methoxy-6-all-trans-polyprenyl-1,4-benzoquinol <=> 5-Methoxy-2-methyl-3-(all-trans-polyprenyl)benzene-1,4-diol. S-Adenosyl-L-methionine + 2-Methoxy-6-all-trans-polyprenyl-1,4-benzoquinol <=> S-Adenosyl-L-homocysteine + 5-Methoxy-2-methyl-3-(all-trans-polyprenyl)benzene-1,4-diol (R09737, EC 2.1.1.201). Catalysed by demethylmenaquinone methyltransferase / 2-methoxy-6-polyprenyl-1,4-benzoquinol methylase: ubiE (CLAM6_31230).
Step 8: 5-Methoxy-2-methyl-3-(all-trans-polyprenyl)benzene-1,4-diol <=> 3-Demethylubiquinol. 5-Methoxy-2-methyl-3-(all-trans-polyprenyl)benzene-1,4-diol + Reduced acceptor + Oxygen <=> 3-Demethylubiquinol + Acceptor + H2O (R12067, EC 1.14.99.60). Catalysed by 3-demethoxyubiquinol 3-hydroxylase: coq7 (CLAM6_03520).
Step 9: 3-Demethylubiquinol <=> Ubiquinol. S-Adenosyl-L-methionine + 3-Demethylubiquinol <=> S-Adenosyl-L-homocysteine + Ubiquinol (R12657, EC 2.1.1.64). Catalysed by 2-polyprenyl-6-hydroxyphenyl methylase / 3-demethylubiquinone-9 3-methyltransferase: ubiG.

Methylcitrate cycle (module M00982, complete in this genome)
Step 1: Oxaloacetate + Propanoyl-CoA <=> 2-Methylcitrate. 2-Methylcitrate + CoA <=> Propanoyl-CoA + Oxaloacetate + H2O (R00931, EC 2.3.3.5). Catalysed by 2-methylcitrate synthase: CLAM6_05760.
Step 2: 2-Methylcitrate <=> 2-Methyl-trans-aconitate. 2-Methylcitrate <=> 2-Methyl-trans-aconitate + H2O (R11263, EC 4.2.1.117). Catalysed by 2-methylcitrate dehydratase (2-methyl-trans-aconitate forming): acnD (CLAM6_05770).
Step 3: 2-Methyl-trans-aconitate <=> (Z)-But-2-ene-1,2,3-tricarboxylate (R11264, EC 5.3.3.-). Catalysed by 2-methylaconitate isomerase: CLAM6_05780.
- Alternative to steps 2-3: 2-Methylcitrate <=> (Z)-But-2-ene-1,2,3-tricarboxylate. 2-Methylcitrate <=> (Z)-But-2-ene-1,2,3-tricarboxylate + H2O (R04424, EC 4.2.1.79). Catalysed by 2-methylcitrate dehydratase: prpD (CLAM6_05790).
